# Cardiolipin Biosynthesis CL(16:1(8Z)/18:1(8Z)/18:2(9Z,12Z)/18:2(9Z,12Z)) (SMP0283633)

Organism: Mus musculus
Category: Metabolite Pathway / Metabolic
Propagated by homology from SMP0209309

## Description
Cardiolipin (CL) is an important component of the inner mitochondrial membrane where it constitutes about 20% of the total lipid composition. It is essential for the optimal function of numerous enzymes that are involved in mitochondrial energy metabolism (Wikipedia). Cardiolipin biosynthesis occurs mainly in the mitochondria, but there also exists an alternative synthesis route for CDP-diacylglycerol that takes place in the endoplasmic reticulum. This second route may supplement this pathway. All membrane-localized enzymes are coloured dark green in the image. First, dihydroxyacetone phosphate (or glycerone phosphate) from glycolysis is used by the cytosolic enzyme glycerol-3-phosphate dehydrogenase [NAD(+)] to synthesize sn-glycerol 3-phosphate. Second, the mitochondrial outer membrane enzyme glycerol-3-phosphate acyltransferase esterifies an acyl-group to the sn-1 position of sn-glycerol 3-phosphate to form 1-acyl-sn-glycerol 3-phosphate (lysophosphatidic acid or LPA). Third, the enzyme 1-acyl-sn-glycerol-3-phosphate acyltransferase converts LPA into phosphatidic acid (PA or 1,2-diacyl-sn-glycerol 3-phosphate) by esterifying an acyl-group to the sn-2 position of the glycerol backbone. PA is then transferred to the inner mitochondrial membrane to continue cardiolipin synthesis. Fourth, magnesium-dependent phosphatidate cytidylyltransferase catalyzes the conversion of PA into CDP-diacylglycerol. Fifth, CDP-diacylglycerol--glycerol-3-phosphate 3-phosphatidyltransferase synthesizes phosphatidylglycerophosphate (PGP). Sixth, phosphatidylglycerophosphatase and protein-tyrosine phosphatase dephosphorylates PGP to form phosphatidylglycerol (PG). Last, cardiolipin synthase catalyzes the synthesis of cardiolipin by transferring a phosphatidyl group from a second CDP-diacylglycerol to PG. It requires a divalent metal cation cofactor.

## References
PMID 3027100, PMID 3755721, PMID 3015943, PMID 1721057, PMID 16682971, PMID 16141072